Pathway: Nicotinate and nicotinamide metabolism - Xanthomonas oryzae pv. oryzae MAFF 311018
KEGG pathway xom00760
Organism: Xanthomonas oryzae pv. oryzae MAFF 311018 (Prokaryotes > Bacteria > other Gammaproteobacteria > Xanthomonas)
Projected from a reference pathway through KEGG orthologs, so not all of it need apply to this organism.
Class: Metabolism > Metabolism of cofactors and vitamins

[NAD biosynthesis, aspartate => quinolinate => NAD (module M00115, partly present)]
Step 1: L-Aspartate => Iminoaspartate. Reaction R00481 or R07410 or R07407. No gene is listed for this step.
Step 2: Iminoaspartate => Quinolinate. Reaction R04292. No gene is listed for this step.
Step 3: Quinolinate => Nicotinate D-ribonucleotide. Nicotinate D-ribonucleotide + Diphosphate + CO2 <=> Quinolinate + 5-Phospho-alpha-D-ribose 1-diphosphate (R03348, EC 2.4.2.19). Catalysed by nicotinate-nucleotide pyrophosphorylase (carboxylating): XOO3045.
Step 4: Nicotinate D-ribonucleotide <=> Deamino-NAD+. ATP + Nicotinate D-ribonucleotide <=> Diphosphate + Deamino-NAD+ (R03005, EC 2.7.7.1, 2.7.7.18). Catalysed by nicotinate-nucleotide adenylyltransferase: XOO3139; bifunctional NMN adenylyltransferase/nudix hydrolase: XOO3725.
Step 5: Deamino-NAD+ => NAD+. ATP + Deamino-NAD+ + Ammonia <=> AMP + Diphosphate + NAD+ (R00189, EC 6.3.1.5). Catalysed by NAD+ synthase: XOO1479. Alternatively: ATP + Deamino-NAD+ + L-Glutamine + H2O <=> AMP + Diphosphate + NAD+ + L-Glutamate (R00257, EC 6.3.5.1). Catalysed by NAD+ synthase (glutamine-hydrolysing): XOO1479.

[Further reactions]
  Succinate semialdehyde => Succinate. Succinate semialdehyde + NAD+ + H2O <=> Succinate + NADH + H+ (R00713, EC 1.2.1.16). Catalysed by succinate-semialdehyde dehydrogenase / glutarate-semialdehyde dehydrogenase: XOO2614.
  Succinate semialdehyde => Succinate. Succinate semialdehyde + NADP+ + H2O <=> Succinate + NADPH + H+ (R00714, EC 1.2.1.16, 1.2.1.79). Catalysed by succinate-semialdehyde dehydrogenase / glutarate-semialdehyde dehydrogenase: XOO2614.
  Nicotinate D-ribonucleotide => Nicotinate D-ribonucleoside. Nicotinate D-ribonucleotide + H2O <=> Nicotinate D-ribonucleoside + Orthophosphate (R03346, EC 3.1.3.5). Catalysed by 5'-nucleotidase: XOO2311, XOO4073; 5'/3'-nucleotidase: XOO2808.
  Deamino-NAD+ => Nicotinate D-ribonucleotide. Deamino-NAD+ + H2O <=> AMP + Nicotinate D-ribonucleotide (R03004, EC 3.6.1.22, 3.6.1.9). Catalysed by NAD+ diphosphatase: XOO0491; nucleoside triphosphate diphosphatase: XOO1693.
  NAD+ => Nicotinamide D-ribonucleotide. NAD+ + H2O <=> AMP + Nicotinamide D-ribonucleotide (R00103, EC 3.6.1.22, 3.6.1.9). Catalysed by NAD+ diphosphatase: XOO0491; nucleoside triphosphate diphosphatase: XOO1693.
  Nicotinamide D-ribonucleotide <=> NAD+. ATP + Nicotinamide D-ribonucleotide <=> Diphosphate + NAD+ (R00137, EC 2.7.7.1, 2.7.7.18). Catalysed by nicotinate-nucleotide adenylyltransferase: XOO3139; bifunctional NMN adenylyltransferase/nudix hydrolase: XOO3725.
  NAD+ => NADP+. ATP + NAD+ <=> ADP + NADP+ (R00104, EC 2.7.1.23). Catalysed by NAD+ kinase: XOO2312.
  NAD+ <=> NADP+. NADPH + NAD+ + H+ <=> NADP+ + NADH + H+ (R13176, EC 7.1.1.1). Catalysed by proton-translocating NAD(P)+ transhydrogenase subunit alpha: XOO3431, XOO3435; proton-translocating NAD(P)+ transhydrogenase subunit beta: XOO3430.
  Nicotinamide D-ribonucleotide <=> Nicotinamide. Nicotinamide D-ribonucleotide + Diphosphate <=> Nicotinamide + 5-Phospho-alpha-D-ribose 1-diphosphate (R01271, EC 2.4.2.12). Catalysed by nicotinamide phosphoribosyltransferase: XOO3724.
  Nicotinamide D-ribonucleotide => Nicotinate D-ribonucleotide. Nicotinamide D-ribonucleotide + H2O <=> Nicotinate D-ribonucleotide + Ammonia (R02322, EC 3.5.1.42). Catalysed by nicotinamide-nucleotide amidase: XOO2796.
  Nicotinamide D-ribonucleotide => Nicotinamide-beta-riboside. Nicotinamide D-ribonucleotide + H2O <=> Nicotinamide-beta-riboside + Orthophosphate (R02323, EC 3.1.3.5). Catalysed by 5'-nucleotidase: XOO2311, XOO4073; 5'/3'-nucleotidase: XOO2808.
